One subsystem of Model Exported from COBRA Toolbox (emilpaulitz/PCM), a genome-scale metabolic model of Arabidopsis thaliana: 4 reactions and 7 genes.

reaction | equation | compartment | EC | gene rule | PMID
palmitoyl-glycerolipid 3-E-desaturase | O2, oxygen [chloroplast] + 2 H+, proton [chloroplast] + 2 Reduced ferredoxin [chloroplast] + [GP0401] PG(18:1(9Z)/16:0), prokaryotic [chloroplastMembrane] => 2 H2O, water [chloroplast] + 2 Oxidized ferredoxin [chloroplast] + [GP0401] PG(18:1(9Z)/16:1(3E)), prokaryotic [chloroplastMembrane] | several | 1.14.19.43 | AT1G62190 [At1g62190] or AT2G22890 [At2g22890] or FADA [At4g27030] | -
phosphatidylglycerol-phosphate phosphatase | H2O, water [chloroplast] + [GP0501] PGP(18:1(9Z)/16:0), prokaryotic [chloroplastMembrane] => Orthophosphate [chloroplast] + [GP0401] PG(18:1(9Z)/16:0), prokaryotic [chloroplastMembrane] | several | 3.1.3.27 | AT3G58830 [At3g58830] | -
omega-6 fatty acid desaturase, chloroplastic | O2, oxygen [chloroplast] + 2 H+, proton [chloroplast] + 2 Reduced ferredoxin [chloroplast] + [GP0401] PG(18:1(9Z)/16:1(3E)), prokaryotic [chloroplastMembrane] => 2 H2O, water [chloroplast] + 2 Oxidized ferredoxin [chloroplast] + [GP0401] PG(18:2(9Z,12Z)/16:1(3E)), prokaryotic [chloroplastMembrane] | several | 1.14.19.23 | FAD6 [At4g30950] | -
sn-2 acyl-lipid omega-3 desaturase, chloroplastic | O2, oxygen [chloroplast] + 2 H+, proton [chloroplast] + 2 Reduced ferredoxin [chloroplast] + [GP0401] PG(18:2(9Z,12Z)/16:1(3E)), prokaryotic [chloroplastMembrane] => 2 H2O, water [chloroplast] + 2 Oxidized ferredoxin [chloroplast] + [GP0401] PG(18:3(9Z,12Z,15Z)/16:1(3E)), prokaryotic [chloroplastMembrane] | several | 1.14.19.35 | FAD7 [At3g11170] or FAD8 [At5g05580] | 15545277

Genes: AT1G62190, AT2G22890, FADA, FAD6, FAD7, FAD8, AT3G58830

Subsystem: phosphatidylglycerol synthesis, chloroplast